One subsystem of AGORA2 Escherichia coli KTE114, a genome-scale metabolic model of Escherichia coli KTE114, version 2.01: 1076 reactions (part 5 of 6).

reaction | equation | compartment | EC | gene rule | PMID
manganese transport via ABC system, periplasmatic | ATP [cytosol] + H2O [cytosol] + Mn2+ [periplasm] → ADP [cytosol] + H+ [cytosol] + Mn2+ [cytosol] + phosphate [cytosol] | several | - | - | -
manganese transport in via proton symport, periplasmatic | H+ [periplasm] + Mn2+ [periplasm] → H+ [cytosol] + Mn2+ [cytosol] | several | - | - | -
D-Mannitol diffusion extracellular to periplasm | D-Mannitol [extracellular space] ⇌ D-Mannitol [periplasm] | several | - | - | -
mannitol transport via PEP:Pyr PTS, periplasmatic | D-Mannitol [periplasm] + Phosphoenolpyruvate [cytosol] → D-Mannitol 1-phosphate [cytosol] + Pyruvate [cytosol] | several | - | - | -
3-(n-Morpholino)Propanesulfonic Acid diffusion extracellular to periplasm | 3-(n-Morpholino)Propanesulfonic Acid [extracellular space] ⇌ 3-(n-Morpholino)Propanesulfonic Acid [periplasm] | several | - | - | -
MOPS transport via ABC system, periplasmatic | ATP [cytosol] + H2O [cytosol] + 3-(n-Morpholino)Propanesulfonic Acid [periplasm] → ADP [cytosol] + H+ [cytosol] + 3-(n-Morpholino)Propanesulfonic Acid [cytosol] + phosphate [cytosol] | several | - | - | -
Morphine 3-Glucuronide diffusion extracellular to periplasm | Morphine 3-Glucuronide [extracellular space] ⇌ Morphine 3-Glucuronide [periplasm] | several | - | - | -
Glucuronate transport in via proton symport Morphine 3-Glucuronide, periplasmatic | H+ [periplasm] + Morphine 3-Glucuronide [periplasm] → H+ [cytosol] + Morphine 3-Glucuronide [cytosol] | several | - | - | -
Morphine 6-Glucuronide diffusion extracellular to periplasm | Morphine 6-Glucuronide [extracellular space] ⇌ Morphine 6-Glucuronide [periplasm] | several | - | - | -
Glucuronate transport in via proton symport Morphine 6-Glucuronide, periplasmatic | H+ [periplasm] + Morphine 6-Glucuronide [periplasm] → H+ [cytosol] + Morphine 6-Glucuronide [cytosol] | several | - | - | -
beta-glucuronidase reaction product export Morphine, periplasmatic | Morphine [cytosol] → Morphine [periplasm] | several | - | - | -
Morphine diffusion extracellular to periplasm | Morphine [extracellular space] ⇌ Morphine [periplasm] | several | - | - | -
methanesulfonate diffusion extracellular to periplasm | methanesulfonate [extracellular space] ⇌ methanesulfonate [periplasm] | several | - | - | -
methanesulfonate transport via ABC system (periplasm), periplasmatic | ATP [cytosol] + H2O [cytosol] + methanesulfonate [periplasm] → ADP [cytosol] + H+ [cytosol] + methanesulfonate [cytosol] + phosphate [cytosol] | several | - | - | -
Metronidazole Beta-D-Glucuronide diffusion extracellular to periplasm | Metronidazole Beta-D-Glucuronide [extracellular space] ⇌ Metronidazole Beta-D-Glucuronide [periplasm] | several | - | - | -
Glucuronate transport in via proton symport Metronidazole Beta-D-Glucuronide, periplasmatic | H+ [periplasm] + Metronidazole Beta-D-Glucuronide [periplasm] → H+ [cytosol] + Metronidazole Beta-D-Glucuronide [cytosol] | several | - | - | -
beta-glucuronidase reaction product export Metronidazole, periplasmatic | Metronidazole [cytosol] → Metronidazole [periplasm] | several | - | - | -
Metronidazole diffusion extracellular to periplasm | Metronidazole [extracellular space] ⇌ Metronidazole [periplasm] | several | - | - | -
Sodium diffusion extracellular to periplasm | Sodium [extracellular space] ⇌ Sodium [periplasm] | several | - | - | -
Sodium Proton Antiporter (H:Na Is 1:1), periplasmatic | H+ [periplasm] + Sodium [cytosol] ⇌ H+ [cytosol] + Sodium [periplasm] | several | - | - | -
Nitrosochloramphenicol diffusion extracellular to periplasm | Nitrosochloramphenicol [extracellular space] ⇌ Nitrosochloramphenicol [periplasm] | several | - | - | -
Transport of Ammonium ion, periplasmatic | Ammonium [periplasm] ⇌ Ammonium [cytosol] | several | - | - | -
Ammonium diffusion extracellular to periplasm | Ammonium [extracellular space] ⇌ Ammonium [periplasm] | several | - | - | -
nickel diffusion extracellular to periplasm | nickel [extracellular space] ⇌ nickel [periplasm] | several | - | - | -
nickel transport via ABC system, periplasmatic | ATP [cytosol] + H2O [cytosol] + nickel [periplasm] → ADP [cytosol] + H+ [cytosol] + nickel [cytosol] + phosphate [cytosol] | several | - | - | -
NMN diffusion extracellular to periplasm | NMN [extracellular space] ⇌ NMN [periplasm] | several | - | - | -
NMN permease, periplasmatic | NMN [periplasm] → NMN [cytosol] | several | - | - | -
Nitrite diffusion extracellular to periplasm | Nitrite [extracellular space] ⇌ Nitrite [periplasm] | several | - | - | -
nitrite transport in via proton symport, irreversible, periplasmatic | H+ [periplasm] + Nitrite [periplasm] → H+ [cytosol] + Nitrite [cytosol] | several | - | - | -
nitrate transport in via nitrite antiport, periplasmatic | Nitrite [cytosol] + Nitrate [periplasm] → Nitrite [periplasm] + Nitrate [cytosol] | several | - | - | -
Nitrate diffusion extracellular to periplasm | Nitrate [extracellular space] ⇌ Nitrate [periplasm] | several | - | - | -
Nisoldipine (M5) Glucuronide diffusion extracellular to periplasm | Nisoldipine (M5) Glucuronide [extracellular space] ⇌ Nisoldipine (M5) Glucuronide [periplasm] | several | - | - | -
Glucuronate transport in via proton symport Nisoldipine (M5) Glucuronide, periplasmatic | H+ [periplasm] + Nisoldipine (M5) Glucuronide [periplasm] → H+ [cytosol] + Nisoldipine (M5) Glucuronide [cytosol] | several | - | - | -
beta-glucuronidase reaction product export Nisoldipine (M5), periplasmatic | Nisoldipine (M5) [cytosol] → Nisoldipine (M5) [periplasm] | several | - | - | -
Nisoldipine (M5) diffusion extracellular to periplasm | Nisoldipine (M5) [extracellular space] ⇌ Nisoldipine (M5) [periplasm] | several | - | - | -
Norverapamil Glucuronide diffusion extracellular to periplasm | Norverapamil Glucuronide [extracellular space] ⇌ Norverapamil Glucuronide [periplasm] | several | - | - | -
Glucuronate transport in via proton symport Norverapamil Glucuronide, periplasmatic | H+ [periplasm] + Norverapamil Glucuronide [periplasm] → H+ [cytosol] + Norverapamil Glucuronide [cytosol] | several | - | - | -
Norverapamil diffusion extracellular to periplasm | Norverapamil [extracellular space] ⇌ Norverapamil [periplasm] | several | - | - | -
Nitrazepam, Benzalin, Neozepam diffusion extracellular to periplasm | Nitrazepam, Benzalin, Neozepam [extracellular space] ⇌ Nitrazepam, Benzalin, Neozepam [periplasm] | several | - | - | -
N-Hydroxylated Phenacetin Glucuronide diffusion extracellular to periplasm | N-Hydroxylated Phenacetin Glucuronide [extracellular space] ⇌ N-Hydroxylated Phenacetin Glucuronide [periplasm] | several | - | - | -
Glucuronate transport in via proton symport N-Hydroxylated Phenacetin Glucuronide, periplasmatic | N-Hydroxylated Phenacetin Glucuronide [periplasm] + H+ [periplasm] → N-Hydroxylated Phenacetin Glucuronide [cytosol] + H+ [cytosol] | several | - | - | -
beta-glucuronidase reaction product export N-Hydroxylated Phenacetin, periplasmatic | N-Hydroxylated Phenacetin [cytosol] → N-Hydroxylated Phenacetin [periplasm] | several | - | - | -
N-Hydroxylated Phenacetin diffusion extracellular to periplasm | N-Hydroxylated Phenacetin [extracellular space] ⇌ N-Hydroxylated Phenacetin [periplasm] | several | - | - | -
O2 transport in via diffusion, periplasmatic | O2 [periplasm] → O2 [cytosol] | several | - | - | -
O2 diffusion extracellular to periplasm | O2 [extracellular space] ⇌ O2 [periplasm] | several | - | - | -
octadecanoate (n-C18:0) diffusion extracellular to periplasm | octadecanoate (n-C18:0) [extracellular space] ⇌ octadecanoate (n-C18:0) [periplasm] | several | - | - | -
Octadecanoate transport via proton symport, periplasmatic | H+ [periplasm] + octadecanoate (n-C18:0) [periplasm] → H+ [cytosol] + octadecanoate (n-C18:0) [cytosol] | several | - | - | -
O-Desmethylepigalantamine Glucuronide diffusion extracellular to periplasm | O-Desmethylepigalantamine Glucuronide [extracellular space] ⇌ O-Desmethylepigalantamine Glucuronide [periplasm] | several | - | - | -
Glucuronate transport in via proton symport O-Desmethylepigalantamine Glucuronide, periplasmatic | H+ [periplasm] + O-Desmethylepigalantamine Glucuronide [periplasm] → H+ [cytosol] + O-Desmethylepigalantamine Glucuronide [cytosol] | several | - | - | -
beta-glucuronidase reaction product export O-Desmethylepigalantamine, periplasmatic | O-Desmethylepigalantamine [cytosol] → O-Desmethylepigalantamine [periplasm] | several | - | - | -
O-Desmethylepigalantamine diffusion extracellular to periplasm | O-Desmethylepigalantamine [extracellular space] ⇌ O-Desmethylepigalantamine [periplasm] | several | - | - | -
O-Desmethylgalantamine Glucuronide diffusion extracellular to periplasm | O-Desmethylgalantamine Glucuronide [extracellular space] ⇌ O-Desmethylgalantamine Glucuronide [periplasm] | several | - | - | -
Glucuronate transport in via proton symport O-Desmethylgalantamine Glucuronide, periplasmatic | H+ [periplasm] + O-Desmethylgalantamine Glucuronide [periplasm] → H+ [cytosol] + O-Desmethylgalantamine Glucuronide [cytosol] | several | - | - | -
beta-glucuronidase reaction product export O-Desmethylgalantamine, periplasmatic | O-Desmethylgalantamine [cytosol] → O-Desmethylgalantamine [periplasm] | several | - | - | -
O-Desmethylgalantamine diffusion extracellular to periplasm | O-Desmethylgalantamine [extracellular space] ⇌ O-Desmethylgalantamine [periplasm] | several | - | - | -
Etravarine Monohydroxylated Glucuronide (M7) diffusion extracellular to periplasm | Etravarine Monohydroxylated Glucuronide (M7) [extracellular space] ⇌ Etravarine Monohydroxylated Glucuronide (M7) [periplasm] | several | - | - | -
Glucuronate transport in via proton symport Etravarine Monohydroxylated Glucuronide (M7), periplasmatic | H+ [periplasm] + Etravarine Monohydroxylated Glucuronide (M7) [periplasm] → H+ [cytosol] + Etravarine Monohydroxylated Glucuronide (M7) [cytosol] | several | - | - | -
beta-glucuronidase reaction product export Etravarine Monohydroxylated (M1  M2  M3), periplasmatic | Etravarine Monohydroxylated (M1, M2, M3) [cytosol] → Etravarine Monohydroxylated (M1, M2, M3) [periplasm] | several | - | - | -
Etravarine Monohydroxylated (M1, M2, M3) diffusion extracellular to periplasm | Etravarine Monohydroxylated (M1, M2, M3) [extracellular space] ⇌ Etravarine Monohydroxylated (M1, M2, M3) [periplasm] | several | - | - | -
Phenobarbital O-Glucuronide diffusion extracellular to periplasm | Phenobarbital O-Glucuronide [extracellular space] ⇌ Phenobarbital O-Glucuronide [periplasm] | several | - | - | -
Glucuronate transport in via proton symport Phenobarbital O-Glucuronide, periplasmatic | H+ [periplasm] + Phenobarbital O-Glucuronide [periplasm] → H+ [cytosol] + Phenobarbital O-Glucuronide [cytosol] | several | - | - | -
beta-glucuronidase reaction product export P-Hydroxyphenobarbital, periplasmatic | P-Hydroxyphenobarbital [cytosol] → P-Hydroxyphenobarbital [periplasm] | several | - | - | -
P-Hydroxyphenobarbital diffusion extracellular to periplasm | P-Hydroxyphenobarbital [extracellular space] ⇌ P-Hydroxyphenobarbital [periplasm] | several | - | - | -
Lead diffusion extracellular to periplasm | Lead [extracellular space] ⇌ Lead [periplasm] | several | - | - | -
Lead (Pb+2) ABC transporter, periplasmatic | ATP [cytosol] + H2O [cytosol] + Lead [cytosol] → ADP [cytosol] + H+ [cytosol] + Lead [periplasm] + phosphate [cytosol] | several | - | - | -
p-Cresol diffusion extracellular to periplasm | p-Cresol [extracellular space] ⇌ p-Cresol [periplasm] | several | - | - | -
p-cresol transport via proton symport, periplasmatic | H+ [periplasm] + p-Cresol [periplasm] ⇌ H+ [cytosol] + p-Cresol [cytosol] | several | - | - | -
Protoheme diffusion extracellular to periplasm | Protoheme [extracellular space] ⇌ Protoheme [periplasm] | several | - | - | -
Heme transport via ABC system, periplasmatic | ATP [cytosol] + H2O [cytosol] + Protoheme [periplasm] → ADP [cytosol] + H+ [cytosol] + Protoheme [cytosol] + phosphate [cytosol] | several | - | - | -
L-phenylalanine diffusion extracellular to periplasm | L-phenylalanine [extracellular space] ⇌ L-phenylalanine [periplasm] | several | - | - | -
L-phenylalanine transport via proton symport, periplasmatic | H+ [periplasm] + L-phenylalanine [periplasm] → H+ [cytosol] + L-phenylalanine [cytosol] | several | - | - | -
Transport of L-Phenylalanine  via Diffusion, periplasmatic | L-phenylalanine [periplasm] ⇌ L-phenylalanine [cytosol] | several | - | - | -
3-(3-Hydroxyphenyl)Propionate Glucuronide diffusion extracellular to periplasm | 3-(3-Hydroxyphenyl)Propionate Glucuronide [extracellular space] ⇌ 3-(3-Hydroxyphenyl)Propionate Glucuronide [periplasm] | several | - | - | -
Glucuronate transport in via proton symport 3-(3-Hydroxyphenyl)Propionate Glucuronide, periplasmatic | H+ [periplasm] + 3-(3-Hydroxyphenyl)Propionate Glucuronide [periplasm] → H+ [cytosol] + 3-(3-Hydroxyphenyl)Propionate Glucuronide [cytosol] | several | - | - | -
beta-glucuronidase reaction product export 3-(3-hydroxyphenyl)propionate, periplasmatic | p-hydroxyphenylpropionic acid [cytosol] → p-hydroxyphenylpropionic acid [periplasm] | several | - | - | -
p-hydroxyphenylpropionic acid diffusion extracellular to periplasm | p-hydroxyphenylpropionic acid [extracellular space] ⇌ p-hydroxyphenylpropionic acid [periplasm] | several | - | - | -
Phenacetin Glucuronide diffusion extracellular to periplasm | Phenacetin Glucuronide [extracellular space] ⇌ Phenacetin Glucuronide [periplasm] | several | - | - | -
Glucuronate transport in via proton symport Phenacetin Glucuronide, periplasmatic | H+ [periplasm] + Phenacetin Glucuronide [periplasm] → H+ [cytosol] + Phenacetin Glucuronide [cytosol] | several | - | - | -
Pimelate diffusion extracellular to periplasm | Pimelate [extracellular space] ⇌ Pimelate [periplasm] | several | - | - | -
pimelate transport via diffusion, reversible, periplasmatic | Pimelate [periplasm] ⇌ Pimelate [cytosol] | several | - | - | -
phosphate transport via ABC system, periplasmatic | ATP [cytosol] + H2O [cytosol] + phosphate [periplasm] → ADP [cytosol] + H+ [cytosol] + 2 phosphate [cytosol] | several | - | - | -
PIt6b irreversible, periplasmatic | H+ [periplasm] + phosphate [periplasm] → H+ [cytosol] + phosphate [cytosol] | several | - | - | -
PIt7ir, periplasmatic | 3 Sodium [periplasm] + phosphate [periplasm] → 3 Sodium [cytosol] + phosphate [cytosol] | several | - | - | -
hydrogenphosphate diffusion extracellular to periplasm | phosphate [extracellular space] ⇌ phosphate [periplasm] | several | - | - | -
(R)-Pantothenate diffusion extracellular to periplasm | (R)-Pantothenate [extracellular space] ⇌ (R)-Pantothenate [periplasm] | several | - | - | -
Pantothenate sodium symporter, periplasmatic | Sodium [periplasm] + (R)-Pantothenate [periplasm] → Sodium [cytosol] + (R)-Pantothenate [cytosol] | several | - | - | -
Diphosphate export via proton symport, periplasmatic | H+ [cytosol] + Diphosphate [cytosol] → H+ [periplasm] + Diphosphate [periplasm] | several | - | - | -
Diphosphate diffusion extracellular to periplasm | Diphosphate [extracellular space] ⇌ Diphosphate [periplasm] | several | - | - | -
Phenylpropanoate diffusion extracellular to periplasm | Phenylpropanoate [extracellular space] ⇌ Phenylpropanoate [periplasm] | several | - | - | -
3-phenylpropionate transport via proton symport, reversible, periplasmatic | H+ [periplasm] + Phenylpropanoate [periplasm] ⇌ H+ [cytosol] + Phenylpropanoate [cytosol] | several | - | - | -
Probenecid Acyl Beta-D-Glucuronide diffusion extracellular to periplasm | Probenecid Acyl Beta-D-Glucuronide [extracellular space] ⇌ Probenecid Acyl Beta-D-Glucuronide [periplasm] | several | - | - | -
Glucuronate transport in via proton symport Probenecid Acyl Beta-D-Glucuronide, periplasmatic | H+ [periplasm] + Probenecid Acyl Beta-D-Glucuronide [periplasm] → H+ [cytosol] + Probenecid Acyl Beta-D-Glucuronide [cytosol] | several | - | - | -
beta-glucuronidase reaction product export Probenecid, periplasmatic | Probenecid [cytosol] → Probenecid [periplasm] | several | - | - | -
Probenecid diffusion extracellular to periplasm | Probenecid [extracellular space] ⇌ Probenecid [periplasm] | several | - | - | -
Prontosil Glucuronide diffusion extracellular to periplasm | Prontosil Glucuronide [extracellular space] ⇌ Prontosil Glucuronide [periplasm] | several | - | - | -
Glucuronate transport in via proton symport Prontosil Glucuronide, periplasmatic | H+ [periplasm] + Prontosil Glucuronide [periplasm] → H+ [cytosol] + Prontosil Glucuronide [cytosol] | several | - | - | -
beta-glucuronidase reaction product export Prontosil, periplasmatic | Prontosil [cytosol] → Prontosil [periplasm] | several | - | - | -
Prontosil diffusion extracellular to periplasm | Prontosil [extracellular space] ⇌ Prontosil [periplasm] | several | - | - | -
Propranolol Glucuronide diffusion extracellular to periplasm | Propranolol Glucuronide [extracellular space] ⇌ Propranolol Glucuronide [periplasm] | several | - | - | -
Glucuronate transport in via proton symport Propranolol Glucuronide, periplasmatic | H+ [periplasm] + Propranolol Glucuronide [periplasm] → H+ [cytosol] + Propranolol Glucuronide [cytosol] | several | - | - | -
beta-glucuronidase reaction product export Propranolol, periplasmatic | Propranolol [cytosol] → Propranolol [periplasm] | several | - | - | -
Propranolol diffusion extracellular to periplasm | Propranolol [extracellular space] ⇌ Propranolol [periplasm] | several | - | - | -
L-proline diffusion extracellular to periplasm | L-proline [extracellular space] ⇌ L-proline [periplasm] | several | - | - | -
Transport of Proline via Pat4, periplasmatic | L-proline [periplasm] ⇌ L-proline [cytosol] | several | - | - | -
L-proline transport via ABC system, periplasmatic | ATP [cytosol] + H2O [cytosol] + L-proline [periplasm] → ADP [cytosol] + H+ [cytosol] + phosphate [cytosol] + L-proline [cytosol] | several | - | - | -
L proline transport in via proton symport, periplasmatic | H+ [periplasm] + L-proline [periplasm] → H+ [cytosol] + L-proline [cytosol] | several | - | - | -
Na+/Proline-L Symporter, periplasmatic | Sodium [periplasm] + L-proline [periplasm] → Sodium [cytosol] + L-proline [cytosol] | several | - | - | -
Paroxetine Mii Glucuronide diffusion extracellular to periplasm | Paroxetine Mii Glucuronide [extracellular space] ⇌ Paroxetine Mii Glucuronide [periplasm] | several | - | - | -
Glucuronate transport in via proton symport Paroxetine Mii Glucuronide, periplasmatic | H+ [periplasm] + Paroxetine Mii Glucuronide [periplasm] → H+ [cytosol] + Paroxetine Mii Glucuronide [cytosol] | several | - | - | -
beta-glucuronidase reaction product export Paroxetine Mii, periplasmatic | Paroxetine Mii [cytosol] → Paroxetine Mii [periplasm] | several | - | - | -
Paroxetine Mii diffusion extracellular to periplasm | Paroxetine Mii [extracellular space] ⇌ Paroxetine Mii [periplasm] | several | - | - | -
Paroxetine Mi Glucuronide diffusion extracellular to periplasm | Paroxetine Mi Glucuronide [extracellular space] ⇌ Paroxetine Mi Glucuronide [periplasm] | several | - | - | -
Glucuronate transport in via proton symport Paroxetine Mi Glucuronide, periplasmatic | H+ [periplasm] + Paroxetine Mi Glucuronide [periplasm] → H+ [cytosol] + Paroxetine Mi Glucuronide [cytosol] | several | - | - | -
beta-glucuronidase reaction product export Paroxetine Mi, periplasmatic | Paroxetine Mi [cytosol] → Paroxetine Mi [periplasm] | several | - | - | -
Paroxetine Mi diffusion extracellular to periplasm | Paroxetine Mi [extracellular space] ⇌ Paroxetine Mi [periplasm] | several | - | - | -
Putrescine diffusion extracellular to periplasm | Putrescine [extracellular space] ⇌ Putrescine [periplasm] | several | - | - | -
Putrescine-ABC transport, periplasmatic | ATP [cytosol] + H2O [cytosol] + Putrescine [periplasm] → ADP [cytosol] + H+ [cytosol] + phosphate [cytosol] + Putrescine [cytosol] | several | 3.6.3.31 | - | -
putrescine transport in via proton symport, periplasmatic | H+ [periplasm] + Putrescine [periplasm] → H+ [cytosol] + Putrescine [cytosol] | several | - | - | -
pitavastatin-glucuronide diffusion extracellular to periplasm | pitavastatin-glucuronide [extracellular space] ⇌ pitavastatin-glucuronide [periplasm] | several | - | - | -
Glucuronate transport in via proton symport pitavastatin-glucuronide, periplasmatic | H+ [periplasm] + pitavastatin-glucuronide [periplasm] → H+ [cytosol] + pitavastatin-glucuronide [cytosol] | several | - | - | -
beta-glucuronidase reaction product export pitavastatin, periplasmatic | pitavastatin [cytosol] → pitavastatin [periplasm] | several | - | - | -
pitavastatin diffusion extracellular to periplasm | pitavastatin [extracellular space] ⇌ pitavastatin [periplasm] | several | - | - | -
pravastatin glucuronide diffusion extracellular to periplasm | pravastatin glucuronide [extracellular space] ⇌ pravastatin glucuronide [periplasm] | several | - | - | -
Glucuronate transport in via proton symport pravastatin glucuronide, periplasmatic | H+ [periplasm] + pravastatin glucuronide [periplasm] → H+ [cytosol] + pravastatin glucuronide [cytosol] | several | - | - | -
beta-glucuronidase reaction product export pravastatin, periplasmatic | pravastatin [cytosol] → pravastatin [periplasm] | several | - | - | -
pravastatin diffusion extracellular to periplasm | pravastatin [extracellular space] ⇌ pravastatin [periplasm] | several | - | - | -
Lactam N-Glucuronide Of R406 diffusion extracellular to periplasm | Lactam N-Glucuronide Of R406 [extracellular space] ⇌ Lactam N-Glucuronide Of R406 [periplasm] | several | - | - | -
Glucuronate transport in via proton symport Lactam N-Glucuronide Of R406, periplasmatic | H+ [periplasm] + Lactam N-Glucuronide Of R406 [periplasm] → H+ [cytosol] + Lactam N-Glucuronide Of R406 [cytosol] | several | - | - | -
beta-glucuronidase reaction product export R406, periplasmatic | R406 [cytosol] → R406 [periplasm] | several | - | - | -
R406 diffusion extracellular to periplasm | R406 [extracellular space] ⇌ R406 [periplasm] | several | - | - | -
Glucuronide R529 diffusion extracellular to periplasm | Glucuronide R529 [extracellular space] ⇌ Glucuronide R529 [periplasm] | several | - | - | -
Glucuronate transport in via proton symport Glucuronide R529, periplasmatic | H+ [periplasm] + Glucuronide R529 [periplasm] → H+ [cytosol] + Glucuronide R529 [cytosol] | several | - | - | -
beta-glucuronidase reaction product export R529, periplasmatic | R529 [cytosol] → R529 [periplasm] | several | - | - | -
R529 diffusion extracellular to periplasm | R529 [extracellular space] ⇌ R529 [periplasm] | several | - | - | -
R788 (Fostamatinib) diffusion extracellular to periplasm | R788 (Fostamatinib) [extracellular space] ⇌ R788 (Fostamatinib) [periplasm] | several | - | - | -
regorafenib-N-?î?Ö-glucuronide diffusion extracellular to periplasm | regorafenib-N-ß-glucuronide [extracellular space] ⇌ regorafenib-N-ß-glucuronide [periplasm] | several | - | - | -
Glucuronate transport in via proton symport regorafenib-glucuronide, periplasmatic | H+ [periplasm] + regorafenib-N-ß-glucuronide [periplasm] → H+ [cytosol] + regorafenib-N-ß-glucuronide [cytosol] | several | - | - | -
beta-glucuronidase reaction product export regorafenib, periplasmatic | Regorafenib [cytosol] → Regorafenib [periplasm] | several | - | - | -
Regorafenib diffusion extracellular to periplasm | Regorafenib [extracellular space] ⇌ Regorafenib [periplasm] | several | - | - | -
Repaglinide Acyl-Beta-D-Glucuronide diffusion extracellular to periplasm | Repaglinide Acyl-Beta-D-Glucuronide [extracellular space] ⇌ Repaglinide Acyl-Beta-D-Glucuronide [periplasm] | several | - | - | -
Glucuronate transport in via proton symport Repaglinide Acyl-Beta-D-Glucuronide, periplasmatic | H+ [periplasm] + Repaglinide Acyl-Beta-D-Glucuronide [periplasm] → H+ [cytosol] + Repaglinide Acyl-Beta-D-Glucuronide [cytosol] | several | - | - | -
beta-glucuronidase reaction product export Repaglinide, periplasmatic | Repaglinide [cytosol] → Repaglinide [periplasm] | several | - | - | -
Repaglinide diffusion extracellular to periplasm | Repaglinide [extracellular space] ⇌ Repaglinide [periplasm] | several | - | - | -
D-ribose diffusion extracellular to periplasm | D-ribose [extracellular space] ⇌ D-ribose [periplasm] | several | - | - | -
D-ribose transport via ABC system, periplasmatic | ATP [cytosol] + H2O [cytosol] + D-ribose [periplasm] → ADP [cytosol] + H+ [cytosol] + phosphate [cytosol] + D-ribose [cytosol] | several | 3.6.3.17 | - | -
D-ribose transport out via ABC system, periplasmatic | ATP [cytosol] + H2O [cytosol] + D-ribose [cytosol] → ADP [cytosol] + H+ [cytosol] + phosphate [cytosol] + D-ribose [periplasm] | several | - | - | -
L-Rhamnose diffusion extracellular to periplasm | L-Rhamnose [extracellular space] ⇌ L-Rhamnose [periplasm] | several | - | - | -
L-rhamnose transport via proton symport, periplasmatic | H+ [periplasm] + L-Rhamnose [periplasm] ⇌ H+ [cytosol] + L-Rhamnose [cytosol] | several | - | - | -
SKF 104557 Carbamyl Glucuronide diffusion extracellular to periplasm | SKF 104557 Carbamyl Glucuronide [extracellular space] ⇌ SKF 104557 Carbamyl Glucuronide [periplasm] | several | - | - | -
Glucuronate transport in via proton symport SKF 104557 Carbamyl Glucuronide, periplasmatic | H+ [periplasm] + SKF 104557 Carbamyl Glucuronide [periplasm] → H+ [cytosol] + SKF 104557 Carbamyl Glucuronide [cytosol] | several | - | - | -
beta-glucuronidase reaction product export SKF 104557  (N-Despropyl Ropinirole), periplasmatic | SKF 104557 (N-Despropyl Ropinirole) [cytosol] → SKF 104557 (N-Despropyl Ropinirole) [periplasm] | several | - | - | -
SKF 104557  (N-Despropyl Ropinirole) diffusion extracellular to periplasm | SKF 104557 (N-Despropyl Ropinirole) [extracellular space] ⇌ SKF 104557 (N-Despropyl Ropinirole) [periplasm] | several | - | - | -
SKF 96990 Glucuronide diffusion extracellular to periplasm | SKF 96990 Glucuronide [extracellular space] ⇌ SKF 96990 Glucuronide [periplasm] | several | - | - | -
Glucuronate transport in via proton symport SKF 96990 Glucuronide, periplasmatic | H+ [periplasm] + SKF 96990 Glucuronide [periplasm] → H+ [cytosol] + SKF 96990 Glucuronide [cytosol] | several | - | - | -
beta-glucuronidase reaction product export SKF 96990, periplasmatic | SKF 96990 [cytosol] → SKF 96990 [periplasm] | several | - | - | -
SKF 96990 diffusion extracellular to periplasm | SKF 96990 [extracellular space] ⇌ SKF 96990 [periplasm] | several | - | - | -
SKF 89124 Glucuronide diffusion extracellular to periplasm | SKF 89124 Glucuronide [extracellular space] ⇌ SKF 89124 Glucuronide [periplasm] | several | - | - | -
Glucuronate transport in via proton symport SKF 89124 Glucuronide, periplasmatic | H+ [periplasm] + SKF 89124 Glucuronide [periplasm] → H+ [cytosol] + SKF 89124 Glucuronide [cytosol] | several | - | - | -
beta-glucuronidase reaction product export Hydroxy Ropinirole, periplasmatic | Hydroxy Ropinirole [cytosol] → Hydroxy Ropinirole [periplasm] | several | - | - | -
Hydroxy Ropinirole diffusion extracellular to periplasm | Hydroxy Ropinirole [extracellular space] ⇌ Hydroxy Ropinirole [periplasm] | several | - | - | -
rosuvastatin-glucuronide diffusion extracellular to periplasm | rosuvastatin-glucuronide [extracellular space] ⇌ rosuvastatin-glucuronide [periplasm] | several | - | - | -
Glucuronate transport in via proton symport rosuvastatin-glucuronide, periplasmatic | H+ [periplasm] + rosuvastatin-glucuronide [periplasm] → H+ [cytosol] + rosuvastatin-glucuronide [cytosol] | several | - | - | -
beta-glucuronidase reaction product export rosuvastatin, periplasmatic | rosuvastatin [cytosol] → rosuvastatin [periplasm] | several | - | - | -
rosuvastatin diffusion extracellular to periplasm | rosuvastatin [extracellular space] ⇌ rosuvastatin [periplasm] | several | - | - | -
R-6-Hydroxywarfarin Glucuronate diffusion extracellular to periplasm | R-6-Hydroxywarfarin Glucuronate [extracellular space] ⇌ R-6-Hydroxywarfarin Glucuronate [periplasm] | several | - | - | -
Glucuronate transport in via proton symport R-6-Hydroxywarfarin Glucuronate, periplasmatic | R-6-Hydroxywarfarin Glucuronate [periplasm] + H+ [periplasm] → R-6-Hydroxywarfarin Glucuronate [cytosol] + H+ [cytosol] | several | - | - | -
beta-glucuronidase reaction product export R-6-Hydroxywarfarin, periplasmatic | R-6-Hydroxywarfarin [cytosol] → R-6-Hydroxywarfarin [periplasm] | several | - | - | -
R-6-Hydroxywarfarin diffusion extracellular to periplasm | R-6-Hydroxywarfarin [extracellular space] ⇌ R-6-Hydroxywarfarin [periplasm] | several | - | - | -
R-7-Hydroxy Warfarin Glucuronate diffusion extracellular to periplasm | R-7-Hydroxy Warfarin Glucuronate [extracellular space] ⇌ R-7-Hydroxy Warfarin Glucuronate [periplasm] | several | - | - | -
Glucuronate transport in via proton symport R-7-Hydroxy Warfarin Glucuronate, periplasmatic | R-7-Hydroxy Warfarin Glucuronate [periplasm] + H+ [periplasm] → R-7-Hydroxy Warfarin Glucuronate [cytosol] + H+ [cytosol] | several | - | - | -
beta-glucuronidase reaction product export R-7-Hydroxywarfarin, periplasmatic | R-7-Hydroxywarfarin [cytosol] → R-7-Hydroxywarfarin [periplasm] | several | - | - | -
R-7-Hydroxywarfarin diffusion extracellular to periplasm | R-7-Hydroxywarfarin [extracellular space] ⇌ R-7-Hydroxywarfarin [periplasm] | several | - | - | -
R-8-Hydroxywarfarin Glucuronate diffusion extracellular to periplasm | R-8-Hydroxywarfarin Glucuronate [extracellular space] ⇌ R-8-Hydroxywarfarin Glucuronate [periplasm] | several | - | - | -
Glucuronate transport in via proton symport R-8-Hydroxywarfarin Glucuronate, periplasmatic | R-8-Hydroxywarfarin Glucuronate [periplasm] + H+ [periplasm] → R-8-Hydroxywarfarin Glucuronate [cytosol] + H+ [cytosol] | several | - | - | -
beta-glucuronidase reaction product export R-8-Hydroxywarfarin, periplasmatic | R-8-Hydroxywarfarin [cytosol] → R-8-Hydroxywarfarin [periplasm] | several | - | - | -
R-8-Hydroxywarfarin diffusion extracellular to periplasm | R-8-Hydroxywarfarin [extracellular space] ⇌ R-8-Hydroxywarfarin [periplasm] | several | - | - | -
Salicin diffusion extracellular to periplasm | Salicin [extracellular space] ⇌ Salicin [periplasm] | several | - | - | -
salicin transport via PEP:Pyr PTS, periplasmatic | Phosphoenolpyruvate [cytosol] + Salicin [periplasm] → Pyruvate [cytosol] + Salicin 6-phosphate [cytosol] | several | - | - | -
D-glucitol diffusion extracellular to periplasm | D-glucitol [extracellular space] ⇌ D-glucitol [periplasm] | several | - | - | -
D sorbitol transport via PEPPyr PTS, periplasmatic | Phosphoenolpyruvate [cytosol] + D-glucitol [periplasm] → Pyruvate [cytosol] + D-Sorbitol 6-phosphate [cytosol] | several | - | - | -
beta-glucuronidase reaction product export Sb-611855 (Intermediate Of M3), periplasmatic | Sb-611855 (Intermediate Of M3) [cytosol] → Sb-611855 (Intermediate Of M3) [periplasm] | several | - | - | -
Sb-611855 (Intermediate Of M3) diffusion extracellular to periplasm | Sb-611855 (Intermediate Of M3) [extracellular space] ⇌ Sb-611855 (Intermediate Of M3) [periplasm] | several | - | - | -
beta-glucuronidase reaction product export Sb_Y (Intermediate Of M4), periplasmatic | Sb_Y (Intermediate Of M4) [cytosol] → Sb_Y (Intermediate Of M4) [periplasm] | several | - | - | -
Sb_Y (Intermediate Of M4) diffusion extracellular to periplasm | Sb_Y (Intermediate Of M4) [extracellular space] ⇌ Sb_Y (Intermediate Of M4) [periplasm] | several | - | - | -
SCH 488128 diffusion extracellular to periplasm | SCH 488128 [extracellular space] ⇌ SCH 488128 [periplasm] | several | - | - | -
Glucuronate transport in via proton symport SCH 488128, periplasmatic | H+ [periplasm] + SCH 488128 [periplasm] → H+ [cytosol] + SCH 488128 [cytosol] | several | - | - | -
SCH 57871 Glucuronide diffusion extracellular to periplasm | SCH 57871 Glucuronide [extracellular space] ⇌ SCH 57871 Glucuronide [periplasm] | several | - | - | -
Glucuronate transport in via proton symport SCH 57871 Glucuronide, periplasmatic | H+ [periplasm] + SCH 57871 Glucuronide [periplasm] → H+ [cytosol] + SCH 57871 Glucuronide [cytosol] | several | - | - | -

Subsystem: Transport, periplasmatic